# L-Carnitine Degradation I (SMP0469747)

Organism: Escherichia coli 536
Category: Metabolite Pathway / Metabolic
Propagated by homology from SMP0002051

## Summary
L-Carnitine can stimulate anaerobic growth of E.coli when exogenous electron acceptors (i.e. nitrate, etc.) are absent. During anaerobic growth, E.coli can reduce L-carnitine to γ-butyrobetaine by CoA-linked intermediates when carbon and nitrogen are present in the system. Therefore, L-carnitine may act as external electron acceptor for anaerobic growth as well as generation of an osmoprotectant for cell.